One subsystem of C_beijerinckii_791 (DriesClose/Validation-PaRMMoSaHN), a genome-scale metabolic model of an organism or community that the file does not name: 15 reactions and 9 genes.

1. L-Tryptophan:2-oxoglutarate aminotransferase, EC 2.6.1.1, 2.6.1.57, 2.6.1.27
   2-Oxoglutarate + L-Tryptophan ⇌ L-Glutamate + Indolepyruvate  (cytosol)
   Genes: HFBJIN_09260 or HFBJIN_21080 or HFBJIN_22180

2. 5-Hydroxy-L-tryptophan:2-oxoglutarate aminotransferase, EC 2.6.1.1, 2.6.1.57, 2.6.1.27
   2-Oxoglutarate + 5-Hydroxy-L-tryptophan ⇌ L-Glutamate + 5-Hydroxyindolepyruvate  (cytosol)
   Genes: HFBJIN_09260 or HFBJIN_21080 or HFBJIN_22180

3. Indolelactate:NAD+ oxidoreductase, EC 1.1.1.110, 1.1.1.222
   NAD + Indolelactate ⇌ H+ + NADH + Indolepyruvate  (cytosol)
   Genes: HFBJIN_08140

4. Phenyllactate:NAD+ oxidoreductase, EC 1.1.1.110, 1.1.1.222
   NAD + PLCT ⇌ H+ + NADH + Phenylpyruvate  (cytosol)
   Genes: HFBJIN_08140

5. Phenyllactate:NADP+ oxidoreductase, EC 1.1.1.110, 1.1.1.222
   NADP + PLCT ⇌ H+ + NADPH + Phenylpyruvate  (cytosol)
   Genes: HFBJIN_08140

6. 4-hydroxyphenyllactate:NAD+ oxidoreductase, EC 1.1.1.110, 1.1.1.222
   NAD + HPL ⇌ H+ + NADH + p-hydroxyphenylpyruvate  (cytosol)
   Genes: HFBJIN_08140

7. (R)-3-(4-hydroxyphenyl)lactate:NAD+ 2-oxidoreductase, EC 1.1.1.110, 1.1.1.222
   NAD + (R)-3-(4-Hydroxyphenyl)lactate ⇌ H+ + NADH + p-hydroxyphenylpyruvate  (cytosol)
   Genes: HFBJIN_08140

8. 4-Hydroxyphenyllactate:NADP+ oxidoreductase, EC 1.1.1.110, 1.1.1.222
   NADP + HPL ⇌ H+ + NADPH + p-hydroxyphenylpyruvate  (cytosol)
   Genes: HFBJIN_08140

9. (R)-3-(4-hydroxyphenyl)lactate:NADP+ 2-oxidoreductase, EC 1.1.1.110, 1.1.1.222
   NADP + (R)-3-(4-Hydroxyphenyl)lactate ⇌ H+ + NADPH + p-hydroxyphenylpyruvate  (cytosol)
   Genes: HFBJIN_08140

10. (E)-cinnamoyl-CoA:(R)-phenyllactate CoA-transferase, EC 2.8.3.17
   H+ + PLCT + Cinnamoyl-CoA → (E)-Cinnamate + (R)-Phenyllactyl-CoA  (cytosol)

11. 3-(aryl)acrylate reductase, EC 1.3.8.15
   (E)-Cinnamate + ETF-Reduced → H+ + ETF-Oxidized + Phenylpropanoate  (cytosol)
   Genes: HFBJIN_01725 or HFBJIN_10560 or HFBJIN_14920 or HFBJIN_23090 or HFBJIN_26130

12. 3-(aryl)acryloyl-CoA:(R)-3-(aryl)lactate CoA-transferase, EC 2.8.3.17
   Indolelactate + (E)-3-(indol-3-yl)acryloyl-CoA ⇌ (R)-3-(indol-3-yl)lactoyl-CoA + (2E)-3-(1H-indol-3-yl)prop-2-enoate  (cytosol)

13. 3-(aryl)acrylate reductase, EC 1.3.8.15
   ETF-Reduced + (2E)-3-(1H-indol-3-yl)prop-2-enoate → H+ + ETF-Oxidized + 3-(1H-indol-3-yl)propanoate  (cytosol)
   Genes: HFBJIN_01725 or HFBJIN_10560 or HFBJIN_14920 or HFBJIN_23090 or HFBJIN_26130

14. 3-(aryl)acryloyl-CoA:(R)-3-(aryl)lactate CoA-transferase, EC 2.8.3.17
   4-Coumaroyl-CoA + (R)-3-(4-Hydroxyphenyl)lactate ⇌ 4-Coumarate + (2R)-2-hydroxy-3-(4-hydroxyphenyl)propanoyl-CoA  (cytosol)

15. 3-(aryl)acrylate reductase, EC 1.3.8.15
   ETF-Reduced + 4-Coumarate → H+ + ETF-Oxidized + Phloretate  (cytosol)
   Genes: HFBJIN_01725 or HFBJIN_10560 or HFBJIN_14920 or HFBJIN_23090 or HFBJIN_26130

Genes: HFBJIN_09260, HFBJIN_21080, HFBJIN_22180, HFBJIN_08140, HFBJIN_01725, HFBJIN_10560, HFBJIN_14920, HFBJIN_23090, HFBJIN_26130

Subsystem: L-tyrosine degradation V (Stickland reaction)